Synthesis and degradation of ketone bodies in Shigella flexneri 2a str. 301
Subsystem of Path2Models BMID000000140653, a genome-scale metabolic model of Shigella flexneri 2a str. 301. It holds 2 reactions and 1 gene.
The model assigns no subsystems; reactions are grouped by the KEGG pathway of their KEGG reaction, so a group may be only a fragment of its pathway. Arrows are two-way because the pipeline did not curate directions.

1. Acetyl-CoA:acetyl-CoA C-acetyltransferase (MNXR341_i), EC 2.3.1.16, 2.3.1.9
   CoA + acetoacetyl-CoA(4-) <-> 2 acetyl-CoA(4-)  (intracellular)
   Genes: yqeF [SF2854]

2. Acetoacetate carboxy-lyase (acetone-forming) (MNXR472_i), EC 4.1.1.4
   H(+) + acetoacetate <-> CO(2) + acetone  (intracellular)